(lab-lplawcfs1)-(Lactobacillus_plantarum_WCFS1).seqplus (SystemsBioinformatics/metadraft): genome-scale metabolic model of Lactiplantibacillus plantarum WCFS1
File (lab-lplawcfs1)-(Lactobacillus_plantarum_WCFS1).seqplus.xml in the GitHub repository SystemsBioinformatics/metadraft.
Model%20Lactobacillus_plantarum_WCFS1%20%28Lactobacillus%20plantarum%20WCFS1%29%20generated%20with%20CBMPy%20%280.7.6.457%29%20on%20Wed%2C%2020%20Jul%202016%2018%3A31%3A11.

The model has 781 reactions, 775 metabolites and 1732 genes. Metabolites by compartment: cytosol 549, extra_organism 226.
The model file names no subsystems; reactions are grouped by the subsystem or pathway that their identifiers have in BiGG, VMH, KEGG or MetaCyc, so a group may be only a fragment of its pathway.

Subsystems (reactions, genes):
- Reactions with no subsystem: 272, 444
- Transport: 87, 177
- Nucleotide Salvage Pathway: 48, 75
- Cofactor and Prosthetic Group Biosynthesis: 39, 104
- Alternate Carbon Metabolism: 32, 123
- Transport, extracellular: 31, 29
- Purine and Pyrimidine Biosynthesis: 20, 66
- Cell Envelope Biosynthesis: 19, 62
- tRNA charging: 18, 66
- Glycolysis / Gluconeogenesis: 18, 90
- Arginine and proline metabolism: 16, 53
- Threonine and Lysine Metabolism: 13, 51
- Histidine metabolism: 11, 39
- Tyrosine, Tryptophan, and Phenylalanine Metabolism: 11, 35
- Amino Acid Metabolism: 9, 17
- Folate Metabolism: 9, 27
- Alanine and Aspartate Metabolism: 7, 26
- Methionine Metabolism: 7, 23
- Glycerophospholipid metabolism: 7, 14
- Pentose phosphate pathway: 7, 30
- Pyruvate metabolism: 6, 34
- Valine, leucine, and isoleucine metabolism: 6, 11
- Glycine and Serine Metabolism: 5, 20
- Transport, Vacuolar: 4, 14
- Complex Alcohol Metabolism: 3, 3
- Sterol Biosynthesis: 3, 10
- Glutamate metabolism: 3, 11
- Purine metabolism: 3, 13
- Nucleotide interconversion: 3, 5
- Nitrogen metabolism: 3, 12
- Citric Acid Cycle: 3, 17
- Purine synthesis: 3, 15
- Cysteine Metabolism: 3, 11
- Galactose metabolism: 3, 10
- Methionine and cysteine metabolism: 2, 8
- Central Metabolism: 2, 13
- Butanoate metabolism: 2, 8
- Thiamine metabolism: 2, 13
- Amino acids and related molecules: 2, 11
- Anaplerotic Reactions: 2, 7
- Peptidoglycan Metabolism: 2, 7
- Nucleotide Metabolism: 2, 7
- Membrane bioenergetics: 2, 15
- Glyoxylate Metabolism: 1, 4
- Tetrahydramethanopterin Biosynthesis: 1, 4
- ROS Detoxification: 1, 4
- Folate biosynthesis: 1, 4
- Biomass and maintenance functions: 1, 3
- Nicotinate and nicotinamide metabolism: 1, 8
- Membrane Lipid Metabolism: 1, 24
- Cholesterol metabolism: 1, 4
- TCA cycle: 1, 4
- NAD Metabolism: 1, 8
- ATP-driven transport: 1, 5
- Carbohydrates and related molecules: 1, 8
- PEP-dependent transporter: 1, 14
- aminophosphonate metabolism: 1, 4
- Oxidative Phosphorylation: 1, 8
- Phenylalanine, tyrosine and tryptophan biosynthesis: 1, 4
- Nucleotides and nucleic acids: 1, 7
- Starch and sucrose metabolism: 1, 4
- Phosphonate and phosphinate metabolism: 1, 4
- Peptidoglycan biosynthesis: 1, 4
- Vitamins and Cofactor Biosynthesis: 1, 4
- COA SYNTHESIS: 1, 4
- Translation: 1, 12
- Phenylalanine metabolism: 1, 4
- Pyrimidine metabolism: 1, 4
- Teichoic acid biosynthesis: 1, 8
- Fructose and mannose metabolism: 1, 4
- Transport, Inner Membrane: 1, 13
- Glutathione metabolism: 1, 12
- Respiration: 1, 15
- Carbohydrate Metabolism: 1, 4

Biomass reaction protein synthesis LPL belonging to biomass version 60: 0.011 L Cysteinyl tRNA Cys + 0.06 L Aspartyl tRNA Asp + 0.04 L Prolyl tRNA Pro + 0.006 L Tryptophanyl tRNA Trp + 0.043 L Isoleucyl tRNA Ile + 0.306 ATP + 0.056 L Seryl tRNA Ser + 2 GTP + 0.064 L Threonyl tRNA Thr + 2.306 H2O + 0.083 L Glutaminyl tRNA Gln + 0.125 L Alanyl tRNA Ala + 0.034 L Phenylalanyl tRNA Phe + 0.023 L Glutamyl tRNA Glu + 0.04 L Arginyl tRNA Arg + 0.06 L Valyl tRNA Val + 0.078 L Leucyl tRNA Leu + 0.022 L Methionyl tRNA Met + 0.028 L Tyrosyl tRNA Tyr + 0.017 L Histidyl tRNA His + 0.084 Glycyl tRNA Gly + 0.06 L Asparaginyl tRNA Asn + 0.066 L Lysine tRNA Lys => 0.011 tRNA Cys + 0.04 tRNA Arg + 0.04 tRNA Pro + 0.106 tRNA Glu + 0.006 tRNA Trp + 0.066 tRNA Lys + 0.064 tRNA Thr + 0.017 tRNA His + 0.06 tRNA Asn + 0.034 tRNA Phe + 2.306 H + 0.125 tRNA Ala + 2 GDP + 0.06 tRNA Val + 0.306 ADP + 0.028 tRNA Tyr + 0.001 L plantarum specific protein composition for biomass version 60 + 0.022 tRNA Met + 2.306 Phosphate + 0.084 tRNA Gly + 0.056 tRNA Ser + 0.06 tRNA Asp + 0.078 tRNA Leu + 0.043 tRNA Ile

Biomass reaction biomass equation LPL Retentostat B t576h No ATP costs: 1e-05 moldybdopterin guanine dinucleotide + 0.01378 ribitol teichoic acid n25 with glucose substitutions + 0.002906 RNA LPL specific + 0.00013 lipoteichoic acid n25 LPL specific + 0.0002 Undecaprenyl diphosphate + 0.002 Nicotinamide adenine dinucleotide + 1e-05 Biotin + 0.000164 1 lysyl phosphatidyl glycerol LPL specific + 0.000596 DNA LPL specific + 0.1462 peptidoglycan with D lac as C terminal residue to form pentadepsipeptide + 1e-06 Pyridoxal 5 phosphate + 0.000625 Phospatidylglycerol LPL specific + 0.1294 capsular polysaccharide linkage unit LPL specific + 1e-05 Thiamine diphosphate + 1.8e-05 Cardiolipin LPL specific + 0.001717 L plantarum specific protein composition for biomass version 60 + 0.0002 Coenzyme A + 1e-05 5 6 7 8 Tetrahydrofolate =>